Glucosinolate biosynthesis in Toxoplasma gondii ME49
Subsystem of model_tgondii_dss (BioSystemsUM/merlinv4_paper), a genome-scale metabolic model of Toxoplasma gondii ME49. It holds 3 reactions and 1 gene.

1. L-Valine + 2-Oxoglutarate <=> 3-Methyl-2-oxobutanoic acid + L-Glutamate, EC 2.6.1.42, 2.6.1.6
   2-Oxoglutarate + L-Valine <-> L-Glutamate + 3-Methyl-2-oxobutanoic acid  (inside)
   Genes: TGME49_297850

2. L-Leucine + 2-Oxoglutarate <=> 4-Methyl-2-oxopentanoate + L-Glutamate, EC 2.6.1.42, 2.6.1.67, 2.6.1.6
   L-Leucine + 2-Oxoglutarate <-> L-Glutamate + 4-Methyl-2-oxopentanoate  (inside)
   Genes: TGME49_297850

3. L-Isoleucine + 2-Oxoglutarate <=> (S)-3-Methyl-2-oxopentanoic acid + L-Glutamate, EC 2.6.1.42
   L-Isoleucine + 2-Oxoglutarate <-> L-Glutamate + (S)-3-Methyl-2-oxopentanoic acid  (inside)
   Genes: TGME49_297850